SoFBA (taritkonuntakiet/dphil-fba-models): Reactions with no subsystem (part 2 of 4)
Organism: an organism or community that the file does not name
920 reactions and 112 genes.

- ASCORBATE + HYDROGEN-PEROXIDE => 2 H2O + L-DEHYDRO-ASCORBATE in the mitochondrion. L-ASCORBATE-PEROXIDASE-RXN:L-ascorbate peroxidase (EC 1.11.1.11), encoded by (SOLYC08G059760.2) or (SOLYC06G005160.2) or (SOLYC06G005150.2) or (SOLYC09G007270.2) or (SOLYC01G111510.2) or (SOLYC04G074640.2) or (SOLYC02G083620.2) or (SOLYC06G060260.2) or (SOLYC02G083630.2) or (SOLYC11G018550.2).
- PRO [mitochondrion] <=> PRO [cytosol]. PRO_mc, no gene assigned.
- PRO [cytosol] + H+ [vacuole] => PRO [vacuole] + H+ [cytosol]. PRO PROTON vc, no gene assigned.
- H+ [vacuole] + PRO [vacuole] => PRO [cytosol] + H+ [cytosol]. PRO PROTON rev vc, no gene assigned.
- L-ASPARTATE [compartment x] <=> L-ASPARTATE [cytosol]. L ASPARTATE xc, no gene assigned.
- L-ASPARTATE [cytosol] + H+ [vacuole] => H+ [cytosol] + L-ASPARTATE [vacuole]. L ASPARTATE PROTON vc, no gene assigned.
- H+ [vacuole] + L-ASPARTATE [vacuole] => L-ASPARTATE [cytosol] + H+ [cytosol]. L ASPARTATE PROTON rev vc, no gene assigned.
- L-ASPARTATE [cytosol] => sASP [boundary]. sASP_biomass, no gene assigned.
- L-ASPARTATE [compartment p] <=> L-ASPARTATE [cytosol]. L ASPARTATE pc, no gene assigned.
- STARCH [compartment p] => Starch [boundary]. Starch_biomass, no gene assigned.
- H+ + 2 Hexadecenoyl ACPs + NADH => NAD + Palmitoyl_ACPs in the compartment p. RXN-9663:Enoyl-[acyl-carrier protein] reductase (NADPH, B-specific), no gene assigned.
- H+ [compartment p] <=> H+ [cytosol]. H_pc, no gene assigned.
- 5-METHYL-THF [compartment p] <=> 5-METHYL-THF [cytosol]. 5 METHYL THF pc, no gene assigned.
- NADH + Tetradec 2 enoyl ACPs + H+ => NAD + Myristoyl_ACPs in the compartment p. RXN-9662:Enoyl-[acyl-carrier protein] reductase (NADPH, B-specific), no gene assigned.
- MALONYL-COA + Myristoyl_ACPs + H+ => CARBON-DIOXIDE + CO-A + 3 oxo palmitoyl ACPs in the compartment p. RXN-9654:3-oxoacyl-[acyl-carrier protein] synthase, no gene assigned.
- 3 oxo palmitoyl ACPs + NADPH + H+ => R 3 Hydroxypalmitoyl ACPs + NADP in the compartment p. RXN-9540:3-oxoacyl-[acyl-carrier protein] reductase, no gene assigned.
- Myristoyl_ACPs + H+ + MALONYL_ACP => CARBON-DIOXIDE + 3 oxo palmitoyl ACPs + ACP in the compartment p. RXN-9539:3-oxoacyl-[acyl-carrier protein] synthase, no gene assigned.
- UBIQUINONE [mc] + GLYCEROL-3P [cytosol] => DIHYDROXY-ACETONE-PHOSPHATE [cytosol] + UBIQUINOL [mc]. RXN0-5260:Glycerol-3-phosphate dehydrogenase (EC 1.1.5.3), encoded by (SOLYC11G008370.1) or (SOLYC11G008380.1).
- H+ [mitochondrion] + UBIQUINONE [mc] + NADH [mitochondrion] => NAD [mitochondrion] + UBIQUINOL [mc]. RXN0-5330:NADH dehydrogenase (ubiquinone), encoded by (SOLYC10G062040.1) or (SOLYC08G006560.2) or (SOLYC03G097470.2) or (SOLYC00G244290.1) or (SOLYC07G064640.2) or (SOLYC10G018950.1) or (SOLYC06G075810.2) or (SOLYC11G030800.1) or (SOLYC03G061540.1) or (SOLYC08G029260.1) or (SOLYC10G062000.1) or (SOLYC00G013130.2) or (SOLYC10G045760.1) or (SOLYC11G056370.1) or (SOLYC00G126000.1) or (SOLYC03G063500.1) or (SOLYC00G125980.1) or (SOLYC00G118690.1) or (SOLYC01G007290.1) or (SOLYC10G045750.1).
- STARCH + H2O => GLC in the compartment p. MALTODEXGLUCOSID-RXN:NIL (EC 3.2.1.20), encoded by (SOLYC05G009470.2) or (SOLYC04G049070.2) or (SOLYC05G015220.2) or (SOLYC08G075530.2) or (SOLYC04G007160.1) or (SOLYC04G009630.2) or (SOLYC05G015250.2) or (SOLYC02G069670.2) or (SOLYC04G007150.2) or (SOLYC03G094020.2).
- SULFATE [extracellular space] + 3 H+ [extracellular space] => 3 H+ [cytosol] + SULFATE [cytosol]. SO4_ec, no gene assigned.
- SULFATE [compartment p] <=> SULFATE [cytosol]. SO4_pc, no gene assigned.
- H+ + Dodec 2 enoyl ACPs + NADH => Dodecanoyl_ACPs + NAD in the compartment p. RXN-9661:Enoyl-[acyl-carrier protein] reductase (NADPH, B-specific), no gene assigned.
- MALONYL-COA + Dodecanoyl_ACPs + H+ => 3 oxo myristoyl ACPs + CARBON-DIOXIDE + CO-A in the compartment p. RXN-9653:3-oxoacyl-[acyl-carrier protein] synthase, no gene assigned.
- 3 oxo myristoyl ACPs + NADPH + H+ => R 3 hydroxymyristoyl ACPs + NADP in the compartment p. RXN-9536:3-oxoacyl-[acyl-carrier protein] reductase, no gene assigned.
- Dodecanoyl_ACPs + H+ + MALONYL_ACP => 3 oxo myristoyl ACPs + CARBON-DIOXIDE + ACP in the compartment p. RXN-9535:3-oxoacyl-[acyl-carrier protein] synthase, no gene assigned.
- NADH [mitochondrion] + UBIQUINONE [mi] + H+ [mitochondrion] => UBIQUINOL [mi] + NAD [mitochondrion]. RXN0-5330:NADH dehydrogenase (ubiquinone), encoded by (SOLYC10G062040.1) or (SOLYC08G006560.2) or (SOLYC03G097470.2) or (SOLYC00G244290.1) or (SOLYC07G064640.2) or (SOLYC10G018950.1) or (SOLYC06G075810.2) or (SOLYC11G030800.1) or (SOLYC03G061540.1) or (SOLYC08G029260.1) or (SOLYC10G062000.1) or (SOLYC00G013130.2) or (SOLYC10G045760.1) or (SOLYC11G056370.1) or (SOLYC00G126000.1) or (SOLYC03G063500.1) or (SOLYC00G125980.1) or (SOLYC00G118690.1) or (SOLYC01G007290.1) or (SOLYC10G045750.1).
- OXYGEN-MOLECULE [compartment x] <=> OXYGEN-MOLECULE [cytosol]. O2_xc, no gene assigned.
- OXYGEN-MOLECULE + 4 H+ + 4 FeII => 2 H2O + 4 FeIII in the cytosol. RXN0-1483:Ferroxidase (EC 1.16.3.1), encoded by (SOLYC09G014240.2) or (SOLYC06G048860.1) or (SOLYC05G052390.2) or (SOLYC05G052340.2) or (SOLYC06G082240.2) or (SOLYC05G052470.2) or (SOLYC05G052400.2) or (SOLYC02G085110.2) or (SOLYC12G056820.1) or (SOLYC06G050980.2) or (SOLYC04G072280.2) or (SOLYC10G085090.1) or (SOLYC07G049460.2) or (SOLYC05G050540.2) or (SOLYC06G050530.2) or (SOLYC07G053150.2) or (SOLYC09G011960.1) or (SOLYC02G085120.2) or (SOLYC06G082250.1) or (SOLYC06G076330.2).
- 2 OXYGEN-MOLECULE + 2 FeII => 2 SUPER-OXIDE + 2 FeIII in the cytosol. RXN 12541 c, no gene assigned.
- NADH + H+ + OXYGEN-MOLECULE => HYDROGEN-PEROXIDE + NAD in the cytosol. RXN 10745 NAD c, no gene assigned.
- OXYGEN-MOLECULE [extracellular space] <=> OXYGEN-MOLECULE [cytosol]. O2_ec, no gene assigned.
- 0.5 OXYGEN-MOLECULE + H+ + 3 ATP NADPH pseudo day + NADPH => NADP + H2O in the cytosol. NADPHoxc_tx, no gene assigned.
- OXYGEN-MOLECULE [mitochondrion] <=> OXYGEN-MOLECULE [cytosol]. O2_mc, no gene assigned.
- OXYGEN-MOLECULE [compartment p] <=> OXYGEN-MOLECULE [cytosol]. O2_pc, no gene assigned.
- STARCH + Pi => GLC-1-P in the compartment p. RXN-1826:Starch phosphorylase (EC 2.4.1.1), encoded by (SOLYC09G031970.2) or (SOLYC03G065340.2) or (SOLYC02G077680.2) or (SOLYC05G012510.2).
- H+ [compartment i] => H+ [mitochondrion]. H_im, no gene assigned.
- THR [compartment p] <=> THR [cytosol]. THR_pc, no gene assigned.
- H+ [vacuole] + THR [cytosol] => THR [vacuole] + H+ [cytosol]. THR PROTON vc, no gene assigned.
- THR [vacuole] + H+ [vacuole] => H+ [cytosol] + THR [cytosol]. THR PROTON rev vc, no gene assigned.
- H2O [compartment p] <=> H2O [cytosol]. H2O_pc, no gene assigned.
- MET [compartment p] <=> MET [cytosol]. MET_pc, no gene assigned.
- H+ [vacuole] + MET [cytosol] => MET [vacuole] + H+ [cytosol]. MET PROTON vc, no gene assigned.
- H+ [vacuole] + MET [vacuole] => H+ [cytosol] + MET [cytosol]. MET PROTON rev vc, no gene assigned.
- XYLAN [cytosol] => Xylan [boundary]. Xylan_biomass, no gene assigned.
- H+ + NADH + Crotonyl_ACPs => Butanoyl_ACPs + NAD in the compartment p. RXN-9657:Enoyl-[acyl-carrier protein] reductase (NADH), no gene assigned.
- MALONYL-COA + H+ + Butanoyl_ACPs => 3 oxo hexanoyl ACPs + CARBON-DIOXIDE + CO-A in the compartment p. RXN-9648:3-oxoacyl-[acyl-carrier protein] synthase, no gene assigned.
- 3 oxo hexanoyl ACPs + NADPH + H+ => NADP + R 3 hydroxyhexanoyl ACPs in the compartment p. RXN-9518:3-oxoacyl-[acyl-carrier protein] reductase, no gene assigned.
- Butanoyl_ACPs + H+ + MALONYL_ACP => 3 oxo hexanoyl ACPs + CARBON-DIOXIDE + ACP in the compartment p. RXN-9516:3-oxoacyl-[acyl-carrier protein] synthase, no gene assigned.
- HISTIDINOL + H2O + 2 NAD => HIS + 2 NADH + 3 H+ in the compartment p. RXN-8001:NIL (EC 1.1.1.23), encoded by SOLYC02G071890.2.
- HIS [compartment p] <=> HIS [cytosol]. HIS_pc, no gene assigned.
- L-ORNITHINE [cytosol] + HIS [mitochondrion] <=> HIS [cytosol] + L-ORNITHINE [mitochondrion]. HIS ORNITHINE mc, no gene assigned.
- HIS [cytosol] + ARG [mitochondrion] <=> HIS [mitochondrion] + ARG [cytosol]. ARG HIS mc, no gene assigned.
- L-CITRULLINE [cytosol] + ARG [mitochondrion] <=> ARG [cytosol] + L-CITRULLINE [mitochondrion]. ARG CITRULLINE mc, no gene assigned.
- ARG [cytosol] + H+ [vacuole] => H+ [cytosol] + ARG [vacuole]. ARG PROTON vc, no gene assigned.
- H+ [vacuole] + ARG [vacuole] => ARG [cytosol] + H+ [cytosol]. ARG PROTON rev vc, no gene assigned.
- L-ORNITHINE [cytosol] + ARG [mitochondrion] <=> ARG [cytosol] + L-ORNITHINE [mitochondrion]. ARG ORNITHINE mc, no gene assigned.
- LYS [cytosol] + ARG [mitochondrion] <=> LYS [mitochondrion] + ARG [cytosol]. ARG LYS mc, no gene assigned.
- 0.07 H+ [compartment p] + 0.07 ARG [compartment p] + 0.93 ARG [compartment p] <=> ARG [cytosol]. ARG_pc, no gene assigned.
- ARG [mitochondrion] <=> ARG [cytosol]. ARG_mc, no gene assigned.
- L-ORNITHINE [cytosol] + LYS [mitochondrion] <=> LYS [cytosol] + L-ORNITHINE [mitochondrion]. LYS ORNITHINE mc, no gene assigned.
- LYS [cytosol] + H+ [vacuole] => LYS [vacuole] + H+ [cytosol]. LYS PROTON vc, no gene assigned.
- LYS [vacuole] + H+ [vacuole] => H+ [cytosol] + LYS [cytosol]. LYS PROTON rev vc, no gene assigned.
- LYS [compartment p] <=> LYS [cytosol]. LYS_pc, no gene assigned.
- L-ORNITHINE [mitochondrion] + L-CITRULLINE [cytosol] <=> L-CITRULLINE [mitochondrion] + L-ORNITHINE [cytosol]. ORNITHINE CITRULLINE mc, no gene assigned.
- L-CITRULLINE [cytosol] + HIS [mitochondrion] <=> HIS [cytosol] + L-CITRULLINE [mitochondrion]. HIS CITRULLINE mc, no gene assigned.
- HIS [cytosol] + H+ [vacuole] => bHIS [vacuole]. HIS PROTON vc, no gene assigned.
- H+ [vacuole] + bHIS [vacuole] => HIS [cytosol] + 2 H+ [cytosol]. HIS PROTON rev vc, no gene assigned.
- L-ORNITHINE [compartment p] + L-CITRULLINE [cytosol] <=> L-ORNITHINE [cytosol] + L-CITRULLINE [compartment p]. ORNITHINE CITRULLINE pc, no gene assigned.
- L-CITRULLINE [compartment p] <=> L-CITRULLINE [cytosol]. L CITRULLINE pc, no gene assigned.
- AMMONIUM [extracellular space] => AMMONIUM [cytosol]. NH4_ec, no gene assigned.
- ACETALD [mitochondrion] <=> ACETALD [cytosol]. ACETALD_mc, no gene assigned.
- 0.2 GDP + 0.8 aGDP + Pi + SUC-COA => SUC + CO-A + 0.9 GTP + 0.7 H+ + 0.1 aGTP in the mitochondrion. SUCCINATE COA LIGASE GDP FORMING RXN m, no gene assigned.
- CO-A + 2-KETO-ISOVALERATE + NAD => CARBON-DIOXIDE + NADH + ISOBUTYRYL-COA in the mitochondrion. 1.2.1.25-RXN, no gene assigned.
- ISOBUTYRYL-COA [mitochondrion] + UBIQUINONE [mi] => UBIQUINOL [mi] + METHACRYL-COA [mitochondrion]. MEPROPCOA-FAD-RXN (EC 1.3.8.-), no gene assigned.
- H2O + METHACRYL-COA => CPD-12173 in the mitochondrion. METHYLACYLYLCOA-HYDROXY-RXN (EC 4.2.1.17), no gene assigned.
- H2O + CPD-12173 => CO-A + H+ + CPD-12175 in the mitochondrion. 3-HYDROXYISOBUTYRYL-COA-HYDROLASE-RXN (EC 3.1.2.4), no gene assigned.
- CH3-MALONATE-S-ALD + NAD + CO-A + H2O => HCO3 + PROPIONYL-COA + H+ + NADH in the mitochondrion. RXN-11213 (EC 1.2.1.27), no gene assigned.
- PROPIONYL-COA [mitochondrion] <=> PROPIONYL-COA [cytosol]. PROPIONYL-COA_mc, no gene assigned.
- PROPIONYL-COA [compartment x] <=> PROPIONYL-COA [cytosol]. PROPIONYL-COA_xc, no gene assigned.
- CO-A + 2-KETO-3-METHYL-VALERATE + NAD => 2-METHYL-BUTYRYL-COA + CARBON-DIOXIDE + NADH in the mitochondrion. 2KETO-3METHYLVALERATE-RXN (EC 1.2.1.-), no gene assigned.
- 2-METHYL-BUTYRYL-COA [mitochondrion] + UBIQUINONE [mi] => CPD-1083 [mitochondrion] + UBIQUINOL [mi]. 2-METHYLACYL-COA-DEHYDROGENASE-RXN (EC 1.3.8.5), no gene assigned.
- CPD-1083 + H2O => 2-METHYL-3-HYDROXY-BUTYRYL-COA in the mitochondrion. TIGLYLCOA-HYDROXY-RXN (EC 4.2.1.17), no gene assigned.
- 2-METHYL-3-HYDROXY-BUTYRYL-COA (2_METHYL_3_HYDROXY_BUTYRYL_COA_m_day_m) <=> 2-METHYL-3-HYDROXY-BUTYRYL-COA (2_METHYL_3_HYDROXY_BUTYRYL_COA_c_day_m) in the mitochondrion. 2-METHYL-3-HYDROXY-BUTYRYL-COA_mc, no gene assigned.
- 2-METHYL-3-HYDROXY-BUTYRYL-COA (2_METHYL_3_HYDROXY_BUTYRYL_COA_x_day_m) <=> 2-METHYL-3-HYDROXY-BUTYRYL-COA (2_METHYL_3_HYDROXY_BUTYRYL_COA_c_day_m) in the mitochondrion. 2-METHYL-3-HYDROXY-BUTYRYL-COA_xc, no gene assigned.
- CO-A + 2-METHYL-ACETO-ACETYL-COA => PROPIONYL-COA + ACETYL-COA in the mitochondrion. METHYLACETOACETYLCOATHIOL-RXN (EC 2.3.1.9), no gene assigned.
- CO-A + NAD + MALONATE-S-ALD => ACETYL-COA + CARBON-DIOXIDE + NADH in the mitochondrion. RXN-9958 (EC 1.2.1.18), no gene assigned.
- NAD + 2K-4CH3-PENTANOATE + CO-A => ISOVALERYL-COA + CARBON-DIOXIDE + NADH in the mitochondrion. 2KETO-4METHYL-PENTANOATE-DEHYDROG-RXN (EC 1.2.1.-), no gene assigned.
- ISOVALERYL-COA [mitochondrion] + UBIQUINONE [mi] => UBIQUINOL [mi] + 3-METHYL-CROTONYL-COA [mitochondrion]. RXN0-2301 (EC 1.3.8.4), no gene assigned.
- NAD + CO-A + 2K-ADIPATE => CARBON-DIOXIDE + NADH + GLUTARYL-COA in the mitochondrion. 2-KETO-ADIPATE-DEHYDROG-RXN, no gene assigned.
- UBIQUINONE [mi] + GLUTARYL-COA [mitochondrion] => UBIQUINOL [mi] + GLUTACONYL-COA [mitochondrion]. GLUTARYL-COA-DEHYDROG-RXN, no gene assigned.
- CO-A [cytosol] + GLUTACONYL-COA [mitochondrion] <=> GLUTACONYL-COA [cytosol] + CO-A [mitochondrion]. GLUTACONYL COA mc, no gene assigned.
- CO-A [cytosol] + GLUTACONYL-COA [compartment x] <=> CO-A [compartment x] + GLUTACONYL-COA [cytosol]. GLUTACONYL COA xc, no gene assigned.
- ACETOACETYL-COA + CO-A => 2 ACETYL-COA in the compartment x. ACETYL-COA-ACETYLTRANSFER-RXN (EC 2.3.1.9), no gene assigned.
- NAD + CPD-12175 => CH3-MALONATE-S-ALD + NADH + H+ in the mitochondrion. 3-HYDROXYISOBUTYRATE-DEHYDROGENASE-RXN (EC 1.1.1.31), no gene assigned.
- ACET [compartment x] <=> ACET [cytosol]. ACET_xc, no gene assigned.
- ACET [mitochondrion] <=> ACET [cytosol]. ACET_mc, no gene assigned.
- ACET [compartment p] <=> ACET [cytosol]. ACET_pc, no gene assigned.
- KI [extracellular space] + H+ [extracellular space] => H+ [cytosol] + KI [cytosol]. K_ec, no gene assigned.
- H+ [vacuole] + KI [cytosol] => H+ [cytosol] + KI [vacuole]. K rev vc, no gene assigned.
- KI [vacuole] => K [boundary]. K_biomass, no gene assigned.
- HOMO-CYS [compartment p] <=> HOMO-CYS [cytosol]. HOMO CYS pc, no gene assigned.
- PALMITATE [compartment p] <=> PALMITATE [cytosol]. PALMITATE_pc, no gene assigned.
- PALMITATE [compartment x] <=> PALMITATE [cytosol]. PALMITATE_xc, no gene assigned.
- H+ [mitochondrion] + NADPH [mitochondrion] + UBIQUINONE [mi] => NADP [mitochondrion] + UBIQUINOL [mi]. RXN0-5330:NADH dehydrogenase (ubiquinone), encoded by (SOLYC10G062040.1) or (SOLYC08G006560.2) or (SOLYC03G097470.2) or (SOLYC00G244290.1) or (SOLYC07G064640.2) or (SOLYC10G018950.1) or (SOLYC06G075810.2) or (SOLYC11G030800.1) or (SOLYC03G061540.1) or (SOLYC08G029260.1) or (SOLYC10G062000.1) or (SOLYC00G013130.2) or (SOLYC10G045760.1) or (SOLYC11G056370.1) or (SOLYC00G126000.1) or (SOLYC03G063500.1) or (SOLYC00G125980.1) or (SOLYC00G118690.1) or (SOLYC01G007290.1) or (SOLYC10G045750.1).
- H+ + CPD-318 + Reduced_ferredoxins => Oxidized_ferredoxins + ASCORBATE in the compartment p. MDA-FD-Ascorbate_p, no gene assigned.
- HYDROGEN-PEROXIDE + ASCORBATE => L-DEHYDRO-ASCORBATE + 2 H2O in the compartment p. L-ASCORBATE-PEROXIDASE-RXN:L-ascorbate peroxidase (EC 1.11.1.11), encoded by (SOLYC08G059760.2) or (SOLYC06G005160.2) or (SOLYC06G005150.2) or (SOLYC09G007270.2) or (SOLYC01G111510.2) or (SOLYC04G074640.2) or (SOLYC02G083620.2) or (SOLYC06G060260.2) or (SOLYC02G083630.2) or (SOLYC11G018550.2).
- CPD1F-131_p + ASCORBATE => L-DEHYDRO-ASCORBATE + CPD1F-130_p + H2O in the compartment p. RXN-7985_p, no gene assigned.
- 2 Reduced_ferredoxins + 2 H+ + OXYGEN-MOLECULE + CPD1F-130_p => 2 Oxidized_ferredoxins + H2O + CPD1F-131_p in the compartment p. RXN-7978_p, no gene assigned.
- OXYGEN-MOLECULE + CPD1F-131_p + 2 H+ + 2 Reduced_ferredoxins => 2 Oxidized_ferredoxins + CPD1F-133_p + H2O in the compartment p. RXN-7979_p, no gene assigned.
- ASCORBATE + CPD1F-133_p => CPD1F-131_p + L-DEHYDRO-ASCORBATE + H2O in the compartment p. RXN-7984_p, no gene assigned.
- OXALACETIC_ACID + NADPH + H+ => MAL + NADP in the compartment p. MALATE DEHYDROGENASE NADPs RXN p, no gene assigned.
- UBIQUINONE [mc] + H+ [mitochondrion] + NADPH [mitochondrion] => NADP [mitochondrion] + UBIQUINOL [mc]. RXN0-5330:NADH dehydrogenase (ubiquinone), encoded by (SOLYC10G062040.1) or (SOLYC08G006560.2) or (SOLYC03G097470.2) or (SOLYC00G244290.1) or (SOLYC07G064640.2) or (SOLYC10G018950.1) or (SOLYC06G075810.2) or (SOLYC11G030800.1) or (SOLYC03G061540.1) or (SOLYC08G029260.1) or (SOLYC10G062000.1) or (SOLYC00G013130.2) or (SOLYC10G045760.1) or (SOLYC11G056370.1) or (SOLYC00G126000.1) or (SOLYC03G063500.1) or (SOLYC00G125980.1) or (SOLYC00G118690.1) or (SOLYC01G007290.1) or (SOLYC10G045750.1).
- H+ [cytosol] + NITRITE [cytosol] => NITRITE [compartment p] + H+ [compartment p]. NITRITE_pc, no gene assigned.
- 6 Reduced_ferredoxins + NITRITE + 8 H+ => 6 Oxidized_ferredoxins + 2 H2O + AMMONIUM in the compartment p. FERREDOXIN--NITRITE-REDUCTASE-RXN_p, no gene assigned.
- 0.7 aGTP + 2 H2O + 1.3 GTP => 1.4 Pi + 0.6 aPi + 1.1 H+ + GDP + aGDP + Protein polymerisation cost in the cytosol. Protein Polymerisation c, no gene assigned.
- 3 H+ [extracellular space] + Pi [extracellular space] => 0.7 Pi [cytosol] + 0.3 aPi [cytosol] + 4.7 H+ [cytosol]. Pi_ec, no gene assigned.
- FORMATE [mitochondrion] <=> FORMATE [cytosol]. FORMATE_mc, no gene assigned.
- FORMATE [compartment p] <=> FORMATE [cytosol]. FORMATE_pc, no gene assigned.
- H2O [extracellular space] <=> H2O [cytosol]. H2O_ec, no gene assigned.
- TYR [compartment p] <=> TYR [cytosol]. TYR_pc, no gene assigned.
- TYR [cytosol] + H+ [vacuole] => TYR [vacuole] + H+ [cytosol]. TYR PROTON vc, no gene assigned.
- TYR [vacuole] + H+ [vacuole] => H+ [cytosol] + TYR [cytosol]. TYR PROTON rev vc, no gene assigned.
- OXYGEN-MOLECULE + Reduced_ferredoxins => Oxidized_ferredoxins + SUPER-OXIDE in the compartment p. Mehler Reaction p, no gene assigned.
- CAII [extracellular space] => CAII [cytosol]. Ca_ec, no gene assigned.
- CAII [cytosol] + 3 H+ [vacuole] => CAII [vacuole] + 3 H+ [cytosol]. CA2 rev vc, no gene assigned.
- CAII [vacuole] => Ca [boundary]. Ca_biomass, no gene assigned.
- VAL [compartment p] <=> VAL [cytosol]. VAL_pc, no gene assigned.
- VAL [cytosol] + H+ [vacuole] => H+ [cytosol] + VAL [vacuole]. VAL PROTON vc, no gene assigned.
- H+ [vacuole] + VAL [vacuole] => VAL [cytosol] + H+ [cytosol]. VAL PROTON rev vc, no gene assigned.
- VAL [mitochondrion] <=> VAL [cytosol]. VAL_mc, no gene assigned.
- AMMONIUM [compartment p] <=> AMMONIUM [cytosol]. NH3_pc, no gene assigned.
- LEU [compartment p] <=> LEU [cytosol]. LEU_pc, no gene assigned.
- H+ [vacuole] + LEU [cytosol] => LEU [vacuole] + H+ [cytosol]. LEU PROTON vc, no gene assigned.
- LEU [vacuole] + H+ [vacuole] => LEU [cytosol] + H+ [cytosol]. LEU PROTON rev vc, no gene assigned.
- LEU [mitochondrion] <=> LEU [cytosol]. LEU_mc, no gene assigned.
- PHE [compartment p] <=> PHE [cytosol]. PHE_pc, no gene assigned.
- PHE [cytosol] + H+ [vacuole] => H+ [cytosol] + PHE [vacuole]. PHE PROTON vc, no gene assigned.
- PHE [vacuole] + H+ [vacuole] => PHE [cytosol] + H+ [cytosol]. PHE PROTON rev vc, no gene assigned.
- H+ + NADH + 2 Octenoyl ACPs => NAD + Octanoyl_ACPs in the compartment p. RXN-9659:Enoyl-[acyl-carrier protein] reductase (NADPH, B-specific), no gene assigned.
- MALONYL-COA + Octanoyl_ACPs + H+ => CARBON-DIOXIDE + 3 oxo decanoyl ACPs + CO-A in the compartment p. RXN-9651:3-oxoacyl-[acyl-carrier protein] synthase, no gene assigned.
- 3 oxo decanoyl ACPs + NADPH + H+ => Beta hydroxydecanoyl ACPs + NADP in the compartment p. RXN-9528:3-oxoacyl-[acyl-carrier protein] reductase, no gene assigned.
- H+ + MALONYL_ACP + Octanoyl_ACPs => 3 oxo decanoyl ACPs + CARBON-DIOXIDE + ACP in the compartment p. RXN-9527:3-oxoacyl-[acyl-carrier protein] synthase, no gene assigned.
- H2O [mitochondrion] <=> H2O [cytosol]. H2O_mc, no gene assigned.
- GLYCEROL-3P [cytosol] => Glycerol [boundary]. Glycerol_biomass, no gene assigned.
- 0.5 OXYGEN-MOLECULE [mitochondrion] + 3 ATP NADPH pseudo day [cytosol] + H+ [mitochondrion] + NADPH [mitochondrion] => NADP [mitochondrion] + H2O [mitochondrion]. NADPHoxm_tx, no gene assigned.
- NADP + PREPHENATE => NADPH + 0.18 P-HYDROXY-PHENYLPYRUVATE + 0.82 P-HYDROXY-PHENYLPYRUVATE + CARBON-DIOXIDE in the compartment p. PREPHENATE DEHYDROGENASE NADP RXN p, no gene assigned.
- AMMONIUM [mitochondrion] <=> AMMONIUM [cytosol]. NH3_mc, no gene assigned.
- NADPH [cytosol] + UBIQUINONE [mc] + H+ [cytosol] => NADP [cytosol] + UBIQUINOL [mc]. RXN0-5330:NADH dehydrogenase (ubiquinone), encoded by (SOLYC10G062040.1) or (SOLYC08G006560.2) or (SOLYC03G097470.2) or (SOLYC00G244290.1) or (SOLYC07G064640.2) or (SOLYC10G018950.1) or (SOLYC06G075810.2) or (SOLYC11G030800.1) or (SOLYC03G061540.1) or (SOLYC08G029260.1) or (SOLYC10G062000.1) or (SOLYC00G013130.2) or (SOLYC10G045760.1) or (SOLYC11G056370.1) or (SOLYC00G126000.1) or (SOLYC03G063500.1) or (SOLYC00G125980.1) or (SOLYC00G118690.1) or (SOLYC01G007290.1) or (SOLYC10G045750.1).
- H+ + Hex 2 enoyl ACPs + NADH => Hexanoyl_ACPs + NAD in the compartment p. RXN-9658:Enoyl-[acyl-carrier protein] reductase (NADPH, B-specific), no gene assigned.
- MALONYL-COA + Hexanoyl_ACPs + H+ => CO-A + CARBON-DIOXIDE + 3 Oxo octanoyl ACPs in the compartment p. RXN-9650:3-oxoacyl-[acyl-carrier protein] synthase, no gene assigned.
- H+ + NADPH + 3 Oxo octanoyl ACPs => NADP + 3 Hydroxy octanoyl ACPs in the compartment p. RXN-9524:3-oxoacyl-[acyl-carrier protein] reductase, no gene assigned.
- Hexanoyl_ACPs + H+ + MALONYL_ACP => CARBON-DIOXIDE + ACP + 3 Oxo octanoyl ACPs in the compartment p. RXN-9523:3-oxoacyl-[acyl-carrier protein] synthase, no gene assigned.
- <=> 2 Nitrate pseudo-metabolite + NITRATE in the extracellular space. Nitrate_tx, no gene assigned.
- NITRATE [extracellular space] + 4 H+ [extracellular space] => NITRATE [cytosol] + 4 H+ [cytosol]. Nitrate_ec, no gene assigned.
- 2 NITRATE [cytosol] + H+ [vacuole] => 2 NITRATE [vacuole] + H+ [cytosol]. NITRATE PROTON rev vc, no gene assigned.
- NITRATE [vacuole] => NITRATE [cytosol]. NITRATE_vc, no gene assigned.
- 3 Nitrate pseudo-metabolite <=> NITRATE in the extracellular space. Nitrate_tx, no gene assigned.
- NITRATE [extracellular space] + 4 H+ [extracellular space] => 4 H+ [cytosol] + NITRATE [cytosol]. Nitrate_ec, no gene assigned.
- H+ [vacuole] + 2 NITRATE [cytosol] => 2 NITRATE [vacuole] + H+ [cytosol]. NITRATE PROTON rev vc, no gene assigned.
- NITRATE [vacuole] => NITRATE [cytosol]. NITRATE_vc, no gene assigned.
- SER [compartment x] <=> SER [cytosol]. SER_xc, no gene assigned.
- H+ [vacuole] + SER [cytosol] => SER [vacuole] + H+ [cytosol]. SER PROTON vc, no gene assigned.
- SER [vacuole] + H+ [vacuole] => SER [cytosol] + H+ [cytosol]. SER PROTON rev vc, no gene assigned.
- SER [mitochondrion] <=> SER [cytosol]. SER_mc, no gene assigned.
- SER [compartment p] <=> SER [cytosol]. SER_pc, no gene assigned.
- SER [cytosol] => sSER [boundary]. sSER_biomass, no gene assigned.
- SER => AMMONIUM + PYRUVATE in the cytosol. DSERDEAM-RXN (EC 4.3.1.18), no gene assigned.
- Photon [extracellular space] => Photon [compartment p]. Photon_ep, no gene assigned.
- H+ + Acetoacetyl_ACPs + NADPH => NADP + Beta 3 hydroxybutyryl ACPs in the compartment p. RXN-9514:3-oxoacyl-[acyl-carrier protein] reductase, no gene assigned.
- GDP-D-GLUCOSE => 0.5 aGDP + 0.5 H+ + CELLULOSE + 0.5 GDP in the cytosol. CELLULOSE-SYNTHASE-GDP-FORMING-RXN:Cellulose synthase (GDP-forming) (EC 2.4.1.29), encoded by (SOLYC10G038020.1) or (SOLYC02G072240.2) or (SOLYC08G005280.1) or (SOLYC07G005840.2) or (SOLYC09G055560.1) or (SOLYC08G023380.1) or (SOLYC09G031570.1) or (SOLYC03G097050.2) or (SOLYC09G072820.2) or (SOLYC11G056590.1) or (SOLYC08G061100.2) or (SOLYC11G050810.1) or (SOLYC01G087210.2).
- CELLULOSE [cytosol] => Cellulose [boundary]. Cellulose_biomass, no gene assigned.
- CELLULOSE + 0.5 H2O => GLC in the cytosol. RXN-10773 (EC 3.2.1.21), no gene assigned.
- UDP_GLUCOSE => 0.5 aUDP + CELLULOSE + 0.5 UDP + 0.5 H+ in the cytosol. CELLULOSE-SYNTHASE-UDP-FORMING-RXN:Cellulose synthase (UDP-forming), no gene assigned.
- 2 CPD-318 => L-DEHYDRO-ASCORBATE + ASCORBATE in the compartment p. RXN-3523_p, no gene assigned.
- H+ + Trans D2 decenoyl ACPs + NADH => NAD + Decanoyl_ACPs in the compartment p. RXN-9660:Enoyl-[acyl-carrier protein] reductase (NADPH, B-specific), no gene assigned.
- H+ + MALONYL_ACP + Decanoyl_ACPs => CARBON-DIOXIDE + ACP + 3 oxo dodecanoyl ACPs in the compartment p. RXN-9531:3-oxoacyl-[acyl-carrier protein] synthase, no gene assigned.
- H+ + 3 oxo dodecanoyl ACPs + NADPH => NADP + R 3 hydroxydodecanoyl ACPs in the compartment p. RXN-9532:3-oxoacyl-[acyl-carrier protein] reductase, no gene assigned.
- MALONYL-COA + H+ + Decanoyl_ACPs => CARBON-DIOXIDE + CO-A + 3 oxo dodecanoyl ACPs in the compartment p. RXN-9652:3-oxoacyl-[acyl-carrier protein] synthase, no gene assigned.
- NADPH [compartment p] + 3 ATP NADPH pseudo day [cytosol] + 0.5 OXYGEN-MOLECULE [compartment p] + H+ [compartment p] => NADP [compartment p] + H2O [compartment p]. NADPHoxp_tx, no gene assigned.
- 4-AMINO-BUTYRATE [mitochondrion] <=> 4-AMINO-BUTYRATE [cytosol]. 4 AMINO BUTYRATE mc, no gene assigned.
- 4-AMINO-BUTYRATE [cytosol] + H+ [vacuole] => 4-AMINO-BUTYRATE [vacuole] + H+ [cytosol]. 4 AMINO BUTYRATE PROTON vc, no gene assigned.
- H+ [vacuole] + 4-AMINO-BUTYRATE [vacuole] => 4-AMINO-BUTYRATE [cytosol] + H+ [cytosol]. 4 AMINO BUTYRATE PROTON rev vc, no gene assigned.
- 4-AMINO-BUTYRATE [cytosol] => sGABA [boundary]. sGABA_biomass, no gene assigned.
- SUCROSE [extracellular space] + H+ [extracellular space] => SUCROSE [cytosol] + H+ [cytosol]. Sucrose_ec, no gene assigned.
- SUCROSE [cytosol] + H+ [extracellular space] => H+ [cytosol] + sSUCROSE [boundary]. sSUCROSE_biomass, no gene assigned.
- SUCROSE [cytosol] + H+ [vacuole] => SUCROSE [vacuole] + H+ [cytosol]. SUCROSE PROTON vc, no gene assigned.
- SUCROSE [vacuole] + H+ [vacuole] => SUCROSE [cytosol] + H+ [cytosol]. SUCROSE PROTON rev vc, no gene assigned.
- SUCROSE => GLC + FRUCTAN in the vacuole. RXN-1781, no gene assigned.
- FRUCTAN + H2O => FRU in the vacuole. RXN-1841, no gene assigned.
- FRU [vacuole] => FRU [cytosol]. FRU_vc, no gene assigned.
- FRU [cytosol] + H+ [vacuole] => FRU [vacuole] + H+ [cytosol]. FRU PROTON rev vc, no gene assigned.
- H+ [compartment x] <=> H+ [cytosol]. H_xc, no gene assigned.
- MGII [extracellular space] => MGII [cytosol]. Mg_ec, no gene assigned.
- 2 H+ [vacuole] + MGII [cytosol] => MGII [vacuole] + 2 H+ [cytosol]. MG2 rev vc, no gene assigned.
- MGII [vacuole] => Mg [boundary]. Mg_biomass, no gene assigned.
- METHYLENE-THF [mitochondrion] <=> METHYLENE-THF [cytosol]. METHYLENE THF mc, no gene assigned.
- METHYLENE-THF [compartment p] <=> METHYLENE-THF [cytosol]. METHYLENE THF pc, no gene assigned.
- SUC-COA + H2O => CO-A + SUC + H+ in the mitochondrion. SUCCINYL-COA-HYDROLASE-RXN:Succinyl-CoA hydrolase (EC 3.1.2.3), encoded by (SOLYC01G094530.2) or (SOLYC01G094550.2) or (SOLYC06G076680.2) or (SOLYC06G076690.2).
- NADH [cytosol] + H+ [cytosol] + UBIQUINONE [mc] => UBIQUINOL [mc] + NAD [cytosol]. RXN0-5330:NADH dehydrogenase (ubiquinone), encoded by (SOLYC10G062040.1) or (SOLYC08G006560.2) or (SOLYC03G097470.2) or (SOLYC00G244290.1) or (SOLYC07G064640.2) or (SOLYC10G018950.1) or (SOLYC06G075810.2) or (SOLYC11G030800.1) or (SOLYC03G061540.1) or (SOLYC08G029260.1) or (SOLYC10G062000.1) or (SOLYC00G013130.2) or (SOLYC10G045760.1) or (SOLYC11G056370.1) or (SOLYC00G126000.1) or (SOLYC03G063500.1) or (SOLYC00G125980.1) or (SOLYC00G118690.1) or (SOLYC01G007290.1) or (SOLYC10G045750.1).
- N-5-PHOSPHORIBOSYL-ANTHRANILATE_p => CARBOXYPHENYLAMINO-DEOXYRIBULOSE-P_p in the compartment p. PRAISOM-RXN_p, no gene assigned.
- H+ + CARBOXYPHENYLAMINO-DEOXYRIBULOSE-P_p => CARBON-DIOXIDE + H2O + INDOLE-3-GLYCEROL-P_p in the compartment p. IGPSYN-RXN_p, no gene assigned.
- INDOLE-3-GLYCEROL-P_p <=> INDOLE_p + GAP in the compartment p. RXN0-2381_p, no gene assigned.
- INDOLE_p + SER => TRYPTOPHAN_p + H2O in the compartment p. RXN0-2382_p, no gene assigned.
- TRYPTOPHAN_p [compartment p] <=> TRYPTOPHAN_c [cytosol]. TRP_pc, no gene assigned.
- TRYPTOPHAN_c [cytosol] + H+ [vacuole] => TRYPTOPHAN_v [vacuole] + H+ [cytosol]. TRP PROTON vc, no gene assigned.
- H+ [vacuole] + TRYPTOPHAN_v [vacuole] => TRYPTOPHAN_c [cytosol] + H+ [cytosol]. TRP PROTON rev vc, no gene assigned.
- CHLOROPHYLLIDE-A_p + NADPH + OXYGEN-MOLECULE + H+ => NADP + CPD-7015_p + H2O in the compartment p. RXN-7676_p, no gene assigned.
- NADPH + H+ + CPD-7015_p + OXYGEN-MOLECULE => NADP + 2 H2O + CPD-7014_p in the compartment p. RXN-7677_p, no gene assigned.
- 0.8 PHYTYL-PYROPHOSPHATE_p + CPD-7014_p + 0.2 aPHYTYL-PYROPHOSPHATE_p => CHLOROPHYLL-B_p + 0.65 H+ + 0.45 bPPI + 0.55 PPI in the compartment p. RXN-7674_p, no gene assigned.
- H+ + CHLOROPHYLL-B_p + NADPH => NADP + CPD-7016_p in the compartment p. RXN-7678_p, no gene assigned.
- 2 Reduced_ferredoxins + 2 H+ + CPD-7016_p => 2 Oxidized_ferredoxins + H2O + CHLOROPHYLL-A_p in the compartment p. RXN-7679_p, no gene assigned.
- H+ + NADH + CHLOROPHYLL-B_p => CPD-7016_p + NAD in the compartment p. RXN-7678_p, no gene assigned.
- HS [compartment p] + 0.15 H+ [cytosol] <=> 0.85 HS [cytosol] + 0.15 bHS [cytosol]. plastidic HS diffusion, no gene assigned.
- MALTOSE [compartment p] => MALTOSE [cytosol]. RXN 14351 pc, no gene assigned.
- UBIQUINONE [mi] + PRO [mitochondrion] => UBIQUINOL [mi] + L-DELTA-PYRROLINE_5-CARBOXYLATE [mitochondrion] + H+ [cytosol]. RXN-14903, no gene assigned.
- 0.7 H+ + H2O + AMP => 0.3 IMP + AMMONIUM + 0.7 aIMP in the cytosol. AMP-DEAMINASE-RXN, no gene assigned.
- 0.3 IMP + NAD + H2O + 0.7 aIMP => 1.61 H+ + 0.06 aXANTHOSINE-5-PHOSPHATE + 0.93 XANTHOSINE-5-PHOSPHATE + NADH in the cytosol. IMP-DEHYDROG-RXN, no gene assigned.
- H2O [vacuole] <=> H2O [cytosol]. WATER_vc, no gene assigned.
- AMMONIUM [vacuole] <=> AMMONIUM [cytosol]. NH4_vc, no gene assigned.
- CARBAMOYL-P + L-ASPARTATE => Pi + H+ + CARBAMYUL-L-ASPARTATE in the compartment p. ASPCARBTRANS-RXN (EC 2.1.3.2), no gene assigned.
- H+ + CARBAMYUL-L-ASPARTATE => H2O + DI-H-OROTATE in the compartment p. DIHYDROOROT-RXN (EC 3.5.2.3), no gene assigned.
- DI-H-OROTATE + NAD => OROTATE + 2 H+ + NADH in the compartment p. OROTATE-REDUCTASE-NADH-RXN (EC 1.3.1.14), no gene assigned.
- dUMP [mitochondrion] + METHYLENE-THF [mitochondrion] => dTMP [mitochondrion] + DIHYDROFOLATE [compartment p]. THYMIDYLATESYN-RXN (EC 2.1.1.45), no gene assigned.
- DIHYDROFOLATE [compartment p] + NADPH [mitochondrion] + H+ [mitochondrion] => THF [mitochondrion] + NADP [mitochondrion]. DIHYDROFOLATEREDUCT-RXN (EC 1.5.1.3), no gene assigned.
- dTMP [mitochondrion] <=> dTMP [cytosol]. dTMP_mc, no gene assigned.
- H2O + ARG => L-ORNITHINE + UREA in the mitochondrion. ARGINASE-RXN (EC 3.5.3.1), no gene assigned.
- UREA [mitochondrion] <=> UREA [cytosol]. UREA_mc, no gene assigned.
- H2O + UREA + 2 H+ => CARBON-DIOXIDE + 2 AMMONIUM in the cytosol. UREASE-RXN (EC 3.5.1.5), no gene assigned.
- UBIQUINONE [mi] + PRO [mitochondrion] => UBIQUINOL [mi] + L-DELTA-PYRROLINE_5-CARBOXYLATE [mitochondrion] + H+ [mitochondrion]. RXN-14903 (EC 1.5.5.2), no gene assigned.
- NAD [compartment x] + 2-METHYL-3-HYDROXY-BUTYRYL-COA [mitochondrion] => 2-METHYL-ACETO-ACETYL-COA [mitochondrion] + NADH [compartment x] + H+ [compartment x]. 1.1.1.178-RXN, no gene assigned.
- 2-METHYL-ACETO-ACETYL-COA (2_METHYL_ACETO_ACETYL_COA_x_day_m) <=> 2-METHYL-ACETO-ACETYL-COA (2_METHYL_ACETO_ACETYL_COA_c_day_m) in the mitochondrion. 2-METHYL-ACETO-ACETYL-COA_xc, no gene assigned.
- 2-METHYL-ACETO-ACETYL-COA (2_METHYL_ACETO_ACETYL_COA_m_day_m) <=> 2-METHYL-ACETO-ACETYL-COA (2_METHYL_ACETO_ACETYL_COA_c_day_m) in the mitochondrion. 2-METHYL-ACETO-ACETYL-COA_mc, no gene assigned.
- NAD + PROPIONYL-COA => H+ + ACRYLYL-COA + NADH in the compartment x. PROPCOASYN-RXN (EC 1.3.8.-), no gene assigned.
- ACRYLYL-COA [compartment x] <=> ACRYLYL-COA [cytosol]. ACRYLYL-COA_xc, no gene assigned.
- ACRYLYL-COA [mitochondrion] <=> ACRYLYL-COA [cytosol]. ACRYLYL-COA_mc, no gene assigned.
- 3-HYDROXY-PROPIONYL-COA <=> ACRYLYL-COA + H2O in the mitochondrion. RXN-6383 (EC 4.2.1.116), no gene assigned.
- 3-HYDROXY-PROPIONYL-COA + H2O => 3-HYDROXY-PROPIONATE + H+ + CO-A in the mitochondrion. RXN-6384 (EC 3.1.2.4), no gene assigned.
- NAD + 3-HYDROXY-PROPIONATE => H+ + MALONATE-S-ALD + NADH in the mitochondrion. 3-HYDROXYPROPIONATE-DEHYDROGENASE-RXN (EC 1.1.1.59), no gene assigned.
- H+ + GLUTACONYL-COA => CARBON-DIOXIDE + CROTONYL-COA in the compartment x. GLUTACONYL-COA-DECARBOXYLASE-RXN (EC 4.1.1.70), no gene assigned.
- H2O + CROTONYL-COA => CPD-650 in the compartment x. 3-HYDROXBUTYRYL-COA-DEHYDRATASE-RXN (EC 4.2.1.55), no gene assigned.
- CPD-650 + NAD => ACETOACETYL-COA + H+ + NADH in the compartment x. BHBDCLOS-RXN (EC 1.1.1.36), no gene assigned.
- 0.92 CYS [mitochondrion] + 0.08 CYS [mitochondrion] + 0.08 H+ [mitochondrion] <=> CYS [cytosol]. CYS_mc, no gene assigned.
- H+ [vacuole] + CYS [cytosol] => H+ [cytosol] + CYS [vacuole]. CYS PROTON vc, no gene assigned.
- H+ [vacuole] + CYS [vacuole] => CYS [cytosol] + H+ [cytosol]. CYS PROTON rev vc, no gene assigned.
- H2O + CYS => HS + PYRUVATE + AMMONIUM + H+ in the cytosol. LCYSDESULF-RXN (EC 4.4.1.28), no gene assigned.
- H2O [compartment x] <=> H2O [cytosol]. H2O_xc, no gene assigned.
- GLC [extracellular space] + H+ [extracellular space] => H+ [cytosol] + GLC [cytosol]. GLC_ec, no gene assigned.
- 0.00041867 TRYPTOPHAN_c [cytosol] + 0.00041867 HIS [cytosol] + 0.00205941 LEU [cytosol] + 0.0792079 FRU [cytosol] + 0.00689109 THR [cytosol] + 0.732673 sSUCROSE [boundary] + 0.00041867 CYS [cytosol] + 0.960396 H+ [extracellular space] + 0.00388119 L-ALPHA-ALANINE [cytosol] + 0.00041867 MET [cytosol] + 0.00221782 LYS [cytosol] + 0.000712871 GLY [cytosol] + 0.00277228 VAL [cytosol] + 0.00570297 PHE [cytosol] + 0.00041867 ARG [cytosol] + 0.0060198 L-ASPARTATE [cytosol] + 0.00041867 PRO [cytosol] + 0.00041867 TYR [cytosol] + 0.00229703 4-AMINO-BUTYRATE [cytosol] + 0.0124356 GLT [cytosol] + 0.0240792 GLN [cytosol] + 0.0693069 GLC [cytosol] + 0.00150495 ASN [cytosol] + 0.00174257 ILE [cytosol] + 0.0039604 SER [cytosol] => Phloem output night [cytosol] + 0.960396 H+ [cytosol]. Phloem output, no gene assigned.
- GLC [compartment p] <=> GLC [cytosol]. GLC_pc, no gene assigned.
- H+ [vacuole] + GLC [cytosol] => H+ [cytosol] + GLC [vacuole]. GLC PROTON rev vc, no gene assigned.
- GLC [vacuole] => GLC [cytosol]. GLC_vc, no gene assigned.